Glyoxylate and dicarboxylate metabolism in Acidithiobacillus caldus (strain SM-1)
Subsystem of Path2Models BMID000000141168, a genome-scale metabolic model of Acidithiobacillus caldus (strain SM-1). It holds 20 reactions and 33 genes.
The model assigns no subsystems; reactions are grouped by the KEGG pathway of their KEGG reaction, so a group may be only a fragment of its pathway. Arrows are two-way because the pipeline did not curate directions.

1. isocitrate hydro-lyase (cis-aconitate-forming) (MNXR30609_i), EC 4.2.1.3
   H2O + cis-aconitate(3-) ⇌ isocitrate(3-)  (intracellular)
   Genes: ATC_RS12195

2. citrate hydro-lyase (cis-aconitate-forming) (MNXR443_i), EC 4.2.1.3, 4.2.1.4
   H2O + cis-aconitate(3-) ⇌ citrate  (intracellular)
   Genes: ATC_RS12195 or MetaCyc_GJBS_2478_MONOMER

3. acetyl-CoA:oxaloacetate C-acetyltransferase (thioester-hydrolysing) (MNXR1298_i), EC 2.3.3.1, 2.3.3.3, 4.1.3.7
   H2O + acetyl-CoA(4-) + oxaloacetate ⇌ H(+) + CoA + citrate  (intracellular)
   Genes: ATC_RS01340 or MetaCyc_GJBS_274_MONOMER

4. L-Glutamate:ammonia ligase (ADP-forming) (MNXR32767_i), EC 6.3.1.2
   H(+) + L-glutamine zwitterion + ADP + phosphate ⇌ NH4(+) + ATP + L-glutamate  (intracellular)
   Genes: glnA or MetaCyc_GJBS_304_MONOMER or MetaCyc_GJBS_305_MONOMER or MetaCyc_GJBS_1894_MONOMER

5. L-glutamate:ferredoxin oxidoreductase (transaminating) (MNXR35431_i), EC 1.4.7.1
   2 H(+) + 2 reduced ferredoxin + 2-oxoglutarate + L-glutamine zwitterion ⇌ 2 oxidized ferredoxin + 2 L-glutamate  (intracellular)
   Genes: MetaCyc_GJBS_964_MONOMER

6. glycine synthase (MNXR2758_i), EC 1.4.4.2, 1.8.1.4, 2.1.2.10
   glycine + (6S)-5,6,7,8-tetrahydrofolate + NAD(+) ⇌ NADH(2-) + CO(2) + NH4(+) + (6R)-5,10-methylenetetrahydrofolate  (intracellular)
   Genes: gcvH or ATC_RS09570 or ATC_RS11715 or ATC_RS11725 or gcvT or MetaCyc_GJBS_926_MONOMER

7. Formate:ferricytochrome-b1 oxidoreductase (MNXR59452_i), EC 1.2.2.1
   H(+) + CO(2) + ferrocytochrome b1 ⇌ formate + ferricytochrome b1  (intracellular)
   Genes: MetaCyc_GJBS_1676_MONOMER

8. Formate:NAD+ oxidoreductase (MNXR2200_i), EC 1.2.1.2
   formate + NAD(+) ⇌ NADH(2-) + CO(2)  (intracellular)
   Genes: MetaCyc_GJBS_1676_MONOMER

9. Glycolate:NAD+ oxidoreductase (MNXR2759_i), EC 1.1.1.26, 1.1.1.29, 1.1.1.79
   H(+) + NADH(2-) + glyoxylate ⇌ glycolate + NAD(+)  (intracellular)
   Genes: glcF or glcE or ATC_RS12050

10. Glycolate:oxygen 2-oxidoreductase (MNXR2764_i), EC 1.1.3.-, 1.1.3.15
   hydrogen peroxide + glyoxylate ⇌ glycolate + dioxygen  (intracellular)
   Genes: glcF or glcE or ATC_RS12050

11. 2-Phosphoglycolate phosphohydrolase (MNXR4193_i), EC 3.1.3.18
   H2O + 2-phosphonatoglycolate(3-) ⇌ glycolate + phosphate  (intracellular)
   Genes: ATC_RS00375 or ATC_RS07170 or MetaCyc_GJBS_78_MONOMER

12. glycolate:NADP+ oxidoreductase (MNXR2760_i), EC 1.1.1.26, 1.1.1.79
   H(+) + NADPH + glyoxylate ⇌ glycolate + NADP(+)  (intracellular)
   Genes: glcF or glcE or ATC_RS12050

13. glycolate:acceptor 2-oxidoreductase (MNXR56637_i), EC 1.1.99.14
   AH2 + glyoxylate ⇌ glycolate + an oxidized electron acceptor  (intracellular)
   Genes: glcF or glcE or ATC_RS12050 or MetaCyc_GJBS_2448_MONOMER or MetaCyc_GJBS_2450_MONOMER

14. D-Ribulose 1,5-bisphosphate oxygenase (MNXR13127_i), EC 4.1.1.-, 4.1.1.39
   2 H(+) + 3-phospho-D-glycerate + 2-phosphonatoglycolate(3-) ⇌ D-ribulose 1,5-bisphosphate(4-) + dioxygen  (intracellular)
   Genes: ATC_RS04585 or ATC_RS04590 or ATC_RS08265 or ATC_RS04860 or MetaCyc_GJBS_941_MONOMER or MetaCyc_GJBS_942_MONOMER or MetaCyc_GJBS_1686_MONOMER

15. hydrogen-peroxide:hydrogen-peroxide oxidoreductase (MNXR1045_i), EC 1.11.1.21, 1.11.1.6
   2 H2O + dioxygen ⇌ 2 hydrogen peroxide  (intracellular)

16. (S)-malate:NAD+ oxidoreductase (MNXR3464_i), EC 1.1.1.299, 1.1.1.37, 1.1.1.38
   H(+) + NADH(2-) + oxaloacetate ⇌ NAD(+) + (S)-malate  (intracellular)

17. acetyl-CoA:glyoxylate C-acetyltransferase (thioester-hydrolysing, carboxymethyl-forming) (MNXR3388_i), EC 2.3.3.9, 4.1.3.2
   H2O + acetyl-CoA(4-) + glyoxylate ⇌ H(+) + CoA + (S)-malate  (intracellular)

18. 10-Formyltetrahydrofolate amidohydrolase (MNXR2317_i), EC 3.5.1.10
   H2O + 10-formyltetrahydrofolate(2-) ⇌ H(+) + formate + (6S)-5,6,7,8-tetrahydrofolate  (intracellular)

19. 5,10-Methylenetetrahydrofolate:glycine hydroxymethyltransferase (MNXR2619_i), EC 2.1.2.1
   (6R)-5,10-methylenetetrahydrofolate + H2O + glycine ⇌ L-serine + (6S)-5,6,7,8-tetrahydrofolate  (intracellular)
   Genes: glyA or gcvT or MetaCyc_GJBS_586_MONOMER

20. L-Serine:glyoxylate aminotransferase (MNXR5465_i), EC 2.6.1.45
   L-serine + glyoxylate ⇌ glycine + 3-hydroxypyruvate  (intracellular)
   Genes: glyA

Genes: ATC_RS12195, MetaCyc_GJBS_2478_MONOMER, ATC_RS01340, MetaCyc_GJBS_274_MONOMER, glnA, MetaCyc_GJBS_304_MONOMER, MetaCyc_GJBS_305_MONOMER, MetaCyc_GJBS_1894_MONOMER, glyA, gcvT, MetaCyc_GJBS_586_MONOMER, glcF, glcE, ATC_RS12050, ATC_RS04585, ATC_RS04590, ATC_RS08265, ATC_RS04860, MetaCyc_GJBS_941_MONOMER, MetaCyc_GJBS_942_MONOMER, MetaCyc_GJBS_1686_MONOMER, ATC_RS00375, ATC_RS07170, MetaCyc_GJBS_78_MONOMER, gcvH, ATC_RS09570, ATC_RS11715, ATC_RS11725, MetaCyc_GJBS_926_MONOMER, MetaCyc_GJBS_2448_MONOMER, MetaCyc_GJBS_2450_MONOMER, MetaCyc_GJBS_1676_MONOMER, MetaCyc_GJBS_964_MONOMER